One subsystem of 765963.4 (emmamglass/PATHGENN), a genome-scale metabolic model of Helicobacter pylori PeCan4: 5 reactions and 5 genes.
The model file names no subsystems; reactions are grouped by the subsystem or pathway that their identifiers have in BiGG, VMH, KEGG or MetaCyc, so a group may be only a fragment of its pathway.
Gene identifiers with a prefix, such as hpc:HPPC_00890, appear to be sequence matches in KEGG and can belong to other species.

reaction | equation | compartment | EC | gene rule | PMID
Fructose-Bisphosphate Aldolase, Putative | Glycerone-phosphate + Glyceraldehyde3-phosphate ⇌ D-fructose-1,6-bisphosphate | cytosol | 4.1.2.13 | hpc:HPPC_00890 | -
Fructose-1,6-Bisphosphatase, Putative / D-Fructose-1,6-Bisphosphate 1-Phosphohydrolase, Putative / Fbpase, Putative | D-fructose-1,6-bisphosphate + H2O ⇌ D-fructose-6-phosphate + Phosphate | cytosol | 3.1.3.11 | hpc:HPPC_07615 | -
5,10-methylenetetrahydromethanopterin:glycine hydroxymethyltransferase | H4MPT + L-Serine ⇌ 5,10-Methylenetetrahydromethanopterin + H2O + Glycine | cytosol | 2.1.2.-, 2.1.2.1 | hpc:HPPC_00925 | -
Formate dehydrogenase (NADP+) | NADP + Formate → NADPH + CO2 | cytosol | 1.17.1.10, 1.2.1.43 | geb:GM18_3695 | -
Hydrogen:Coenzyme F420 Oxidoreductase | Coenzyme F420 + H+ + H2 ⇌ Reduced coenzyme F420 | cytosol | 1.12.98.1 | mpd:MCP_2410 | -

Genes: hpc:HPPC_07615, hpc:HPPC_00890, hpc:HPPC_00925, geb:GM18_3695, mpd:MCP_2410

Subsystem: Methane metabolism